GintestinalisAssemblageAWB (maureencarey/paradigm): Glycolysis / Gluconeogenesis
Organism: an organism or community that the file does not name
25 reactions and 20 genes.
The model file names no subsystems; reactions are grouped by the subsystem or pathway that their identifiers have in BiGG, VMH, KEGG or MetaCyc, so a group may be only a fragment of its pathway.

- Glycogen C6H10O5 + Phosphate → D-Glucose 1-phosphate in the cytosol. Glycogen phosphorylase, encoded by GL50803_6226-t26_1-p1.
- D-Glucose 1-phosphate → Alpha-D-glucose 6 phosphate in the cytosol. Phosphoglucomutase (EC 5.4.2.5, 5.4.2.2), encoded by GL50803_17254-t26_1-p1.
- Alpha-D-glucose 6 phosphate → Beta D glucose 6 phosphate in the cytosol. Glucose-6-phosphate isomerase (EC 5.3.1.9, 5.1.3.15), encoded by GL50803_9115-t26_1-p1.
- Beta D glucose 6 phosphate → D-Fructose 6-phosphate in the cytosol. Glucose 6 phosphate isomerase (EC 5.3.1.9), encoded by GL50803_9115-t26_1-p1.
- ATP + D-Fructose 6-phosphate → ADP + D-Fructose 1,6-bisphosphate + H+ in the cytosol. Phosphofructokinase (EC 2.7.1.11), encoded by GL50803_14993-t26_1-p1.
- D-Fructose 1,6-bisphosphate → Dihydroxyacetone phosphate + Glyceraldehyde 3-phosphate in the cytosol. Fructose-bisphosphate aldolase (EC 4.1.2.13), encoded by GL50803_11043-t26_1-p1.
- Dihydroxyacetone phosphate → Glyceraldehyde 3-phosphate in the cytosol. Triose-phosphate isomerase (EC 5.3.1.1), encoded by GL50803_90872-t26_1-p1 or GL50803_93938-t26_1-p1.
- Glyceraldehyde 3-phosphate + Nicotinamide adenine dinucleotide + Phosphate → 3-Phospho-D-glyceroyl phosphate + H+ + Nicotinamide adenine dinucleotide - reduced in the cytosol. Glyceraldehyde-3-phosphate dehydrogenase (EC 1.2.1.59, 1.2.1.12), encoded by GL50803_17043-t26_1-p1 or GL50803_6687-t26_1-p1.
- 3-Phospho-D-glyceroyl phosphate → 2 3 Disphospho D glycerate + H+ in the cytosol. Diphosphoglyceromutase (EC 5.4.2.4), encoded by GL50803_8822-t26_1-p1.
- 3-Phospho-D-glyceroyl phosphate + H2O → 3-Phospho-D-glycerate + H+ + Phosphate in the cytosol. Acylphosphatase (EC 3.6.1.7), encoded by GL50803_7871-t26_1-p1.
- 3-Phospho-D-glycerate + ATP → 3-Phospho-D-glyceroyl phosphate + ADP in the cytosol. Phosphoglycerate kinase (EC 2.7.2.3), encoded by GL50803_90872-t26_1-p1.
- Beta D glucose 6 phosphate → Beta-D-Fructose 6-phosphate in the cytosol. Glucose-6-phosphate isomerase (g6p-B) (EC 5.3.1.9), encoded by GL50803_9115-t26_1-p1.
- Alpha-D-glucose 6 phosphate → Beta-D-Fructose 6-phosphate in the cytosol. Glucose-6-phosphate isomerase (g6p-A) (EC 5.3.1.9), encoded by GL50803_9115-t26_1-p1.
- D-Glycerate 2-phosphate → H2O + Phosphoenolpyruvate in the cytosol. Enolase (EC 4.2.1.11), encoded by GL50803_11118-t26_1-p1.
- ADP + H+ + Phosphoenolpyruvate → ATP + Pyruvate in the cytosol. Pyruvate kinase (EC 2.7.1.40), encoded by GL50803_17143-t26_1-p1 or GL50803_3206-t26_1-p1.
- Coenzyme A + Nicotinamide adenine dinucleotide + Pyruvate → Acetyl-CoA + CO2 + Nicotinamide adenine dinucleotide - reduced in the cytosol. Pyruvate dehydrogenase (EC 2.3.1.12, 1.2.4.1, 1.8.1.4, 1.2.1.51), encoded by GL50803_33769-t26_1-p1.
- ATP + D-Glucose → ADP + D-Glucose 6-phosphate + H+ in the cytosol. Hexokinase (D-glucose:ATP) (EC 2.7.1.2, 2.7.1.1), encoded by GL50803_8826-t26_1-p1.
- D-Glucose 6-phosphate → D-Fructose 6-phosphate in the cytosol. Glucose-6-phosphate isomerase (EC 5.3.1.9), encoded by GL50803_9115-t26_1-p1.
- D-Glycerate 2-phosphate → 3-Phospho-D-glycerate in the cytosol. Phosphoglycerate mutase (EC 5.4.2.1, 5.4.2.11, 5.4.2.12), encoded by GL50803_135886-t26_1-p1 or GL50803_8822-t26_1-p1.
- Ethanol + Nicotinamide adenine dinucleotide phosphate → Acetaldehyde + H+ + Nicotinamide adenine dinucleotide phosphate - reduced in the cytosol. Alcohol dehydrogenase (ethanol, NADP) (EC 1.1.1.2, 1.1.1.71), encoded by GL50803_7260-t26_1-p1.
- ATP + D-Glucose → ADP + Beta D glucose 6 phosphate + H+ in the cytosol. Glucokinase (EC 2.7.1.2), encoded by GL50803_8826-t26_1-p1.
- GTP + Oxaloacetate → CO2 + GDP + Phosphoenolpyruvate in the cytosol. Phosphoenolpyruvate carboxykinase (GTP) (EC 4.1.1.32), encoded by GL50803_10623-t26_1-p1.
- Glycogen C6H10O5 → Branching glycogen in the cytosol. 1,4-alpha-glucan branching enzyme (glycogen -> bglycogen) (EC 2.4.1.18), encoded by GL50803_15823-t26_1-p1.
- Branching glycogen + Phosphate → D-Glucose 1-phosphate in the cytosol. Glycogen phosphorylase (EC 2.4.1.1), encoded by GL50803_6226-t26_1-p1.
- Dihydrolipolprotein + Nicotinamide adenine dinucleotide → H+ + Lipoylprotein + Nicotinamide adenine dinucleotide - reduced in the cytosol. Glycine-cleavage complex (EC 1.8.1.4), encoded by GL50803_33769-t26_1-p1.